One subsystem of AGORA 1.03 Lactobacillus sakei subsp. sakei 23K, a genome-scale metabolic model of Lactobacillus sakei subsp. sakei 23K: 10 reactions and 7 genes.

reaction | equation | compartment | EC | gene rule | PMID
aspartate-semialdehyde dehydrogenase | L-Aspartate 4-semialdehyde + NADP+ + phosphate ⇌ 4-Phospho-L-aspartate + H+ + NADPH | cytosol | 1.2.1.11 | - | -
aspartate kinase | L-aspartate(1-) + ATP ⇌ 4-Phospho-L-aspartate + ADP | cytosol | 2.7.2.4 | - | -
glycine cleavage complex | S-Aminomethyldihydrolipoylprotein + 5,6,7,8-Tetrahydrofolate → Dihydrolipolprotein + 5,10-Methylenetetrahydrofolate + Ammonium | cytosol | 2.1.2.10 | 314315.21.peg.1090 | -
glycine-cleavage complex | Dihydrolipolprotein + NAD+ → H+ + Lipoylprotein + NADH | cytosol | 1.8.1.4 | (314315.21.peg.1090) or (314315.21.peg.1090) | -
Glycine Hydroxymethyltransferase, Reversible | L-serine + 5,6,7,8-Tetrahydrofolate ⇌ Glycine + H2O + 5,10-Methylenetetrahydrofolate | cytosol | 2.1.2.1 | 314315.21.peg.1107 | -
glycine C-acetyltransferase | Acetyl-CoA + Glycine ⇌ L-2-amino-3-oxobutanoic acid + CoA | cytosol | 2.3.1.29, 2.3.1.37 | 314315.21.peg.500 | -
L-2-amino-3-oxobutanoate decarboxylation (spontaneous) | L-2-amino-3-oxobutanoic acid + H+ → ammonioacetone + CO2 | cytosol | 1.1.1.381 | - | -
3-Phospho-D-glycerateNAD+ 2-oxidoreductase | 3-Phospho-D-glycerate + NAD+ ⇌ 3-phosphonatooxypyruvate(3-) + H+ + NADH | cytosol | - | 314315.21.peg.899 | -
L-threonine dehydrogenase | NAD+ + L-threonine → L-2-amino-3-oxobutanoic acid + H+ + NADH | cytosol | 1.1.1.103 | 314315.21.peg.501 and 314315.21.peg.502 | -
L-Threonine Deaminase | L-threonine → 2-Oxobutanoate + Ammonium | cytosol | 4.3.1.19 | 314315.21.peg.562 | -

Subsystem: Glycine, serine, alanine, and threonine metabolism